Roseibacterium-elongatum (paromita98/RECONSTRUCTION-OF-GENOME-SCALE-METABOLIC-MODEL): fatty acid biosynthesis initiation (type I)
Organism: Roseicyclus elongatus
35 reactions and 14 genes.

1. Acetyl-CoA:carbon-dioxide ligase (ADP-forming) (rxn00533_c0), EC 6.4.1.2
   ATP + H2CO3 + Acetyl-CoA => Phosphate + H+ + ADP + Malonyl-CoA  (cytosol)
   Genes: NZ_CP004372_1_1128571_1127696 and (NZ_CP004372_1_1439411_1440364 or NZ_CP004372_1_184036_182570 or NZ_CP004372_1_273544_272018)

2. Malonyl-CoA:[acyl-carrier-protein] S-malonyltransferase (rxn05465_c0), EC 2.3.1.86
   Malonyl-CoA + ACP => CoA + Malonyl-acyl-carrierprotein-  (cytosol)
   Genes: NZ_CP004372_1_564918_566282 or NZ_CP004372_1_686405_685023

3. Octanoyl-[acyl-carrier protein]:malonyl-[acyl-carrier-protein] C-acyltransferase (decarboxylating) (rxn05343_c0), EC 2.3.1.179, 2.3.1.41
   H+ + Octanoyl-ACP + Malonyl-acyl-carrierprotein- => CO2 + 3-oxodecanoyl-acp + ACP  (cytosol)
   Genes: NZ_CP004372_1_2315392_2316636 or NZ_CP004372_1_2337921_2339135 or NZ_CP004372_1_2444544_2443573 or NZ_CP004372_1_2865011_2863818 or NZ_CP004372_1_564918_566282 or NZ_CP004372_1_686405_685023

4. (3R)-3-Hydroxydecanoyl-[acyl-carrier-protein]:NADP+ oxidoreductase (rxn05338_c0), EC 1.1.1.100
   H+ + NADPH + 3-oxodecanoyl-acp => NADP + (R)-3-Hydroxydecanoyl-[acyl-carrier protein]  (cytosol)
   Genes: NZ_CP004372_1_2314027_2314761 or NZ_CP004372_1_564918_566282 or NZ_CP004372_1_686405_685023

5. (3R)-3-Hydroxybutanoyl-[acyl-carrier-protein] hydro-lyase (rxn05333_c0), EC 2.3.1.86
   (R)-3-Hydroxydecanoyl-[acyl-carrier protein] <=> H2O + (2E)-Decenoyl-[acp]  (cytosol)
   Genes: NZ_CP004372_1_564918_566282 or NZ_CP004372_1_686405_685023

6. Decanoyl-[acyl-carrier protein]:malonyl-CoA C-acyltransferase(decarboxylating, oxoacyl- and enoyl-reducing) (rxn05327_c0), EC 1.3.1.9
   H+ + NADH + (2E)-Decenoyl-[acp] => NAD + Decanoyl-ACP  (cytosol)
   Genes: NZ_CP004372_1_2339154_2339912 or NZ_CP004372_1_2574531_2573767 or NZ_CP004372_1_564918_566282 or NZ_CP004372_1_686405_685023

7. Decanoyl-[acyl-carrier protein]:malonyl-[acyl-carrier-protein] C-acyltransferase (decarboxylating) (rxn05348_c0), EC 2.3.1.179, 2.3.1.41
   H+ + Decanoyl-ACP + Malonyl-acyl-carrierprotein- => CO2 + 3-oxododecanoyl-acp + ACP  (cytosol)
   Genes: NZ_CP004372_1_2315392_2316636 or NZ_CP004372_1_2337921_2339135 or NZ_CP004372_1_2444544_2443573 or NZ_CP004372_1_2865011_2863818 or NZ_CP004372_1_564918_566282 or NZ_CP004372_1_686405_685023

8. (3R)-3-Hydroxydodecanoyl-[acyl-carrier-protein]:NADP+ oxidoreductase (rxn05340_c0), EC 1.1.1.100
   NADP + D-3-Hydroxydodecanoyl-[acp] <=> H+ + NADPH + 3-oxododecanoyl-acp  (cytosol)
   Genes: NZ_CP004372_1_2314027_2314761 or NZ_CP004372_1_564918_566282 or NZ_CP004372_1_686405_685023

9. acetyl-CoA:[acyl-carrier-protein] S-acetyltransferase (rxn05349_c0), EC 2.3.1.180
   Acetyl-CoA + ACP <=> CoA + Acetyl-ACP  (cytosol)
   Genes: NZ_CP004372_1_2043467_2046484 or NZ_CP004372_1_2444544_2443573 or NZ_CP004372_1_564918_566282 or NZ_CP004372_1_686405_685023

10. Acyl-[acyl-carrier-protein]:malonyl-[acyl-carrier-protein] C-acyltransferase (decarboxylating) (rxn05347_c0), EC 2.3.1.179, 2.3.1.41
   H+ + Malonyl-acyl-carrierprotein- + Acetyl-ACP => CO2 + Acetoacetyl-ACP + ACP  (cytosol)
   Genes: NZ_CP004372_1_2315392_2316636 or NZ_CP004372_1_2337921_2339135 or NZ_CP004372_1_2444544_2443573 or NZ_CP004372_1_2865011_2863818 or NZ_CP004372_1_564918_566282 or NZ_CP004372_1_686405_685023

11. (3R)-3-Hydroxybutanoyl-[acyl-carrier protein]:NADP+ oxidoreductase (rxn05339_c0), EC 1.1.1.100
   NADP + (R)-3-Hydroxybutanoyl-[acyl-carrier protein] <=> H+ + NADPH + Acetoacetyl-ACP  (cytosol)
   Genes: NZ_CP004372_1_2314027_2314761 or NZ_CP004372_1_564918_566282 or NZ_CP004372_1_686405_685023

12. Decanoyl-[acyl-carrier protein]:malonyl-CoA C-acyltransferase(decarboxylating, oxoacyl- and enoyl-reducing and thioester-hydrolysing) (rxn05356_c0), EC 2.3.1.86, 2.3.1.85
   H+ + NADPH + (2E)-Decenoyl-[acp] => NADP + Decanoyl-ACP  (cytosol)
   Genes: NZ_CP004372_1_2574531_2573767 or NZ_CP004372_1_564918_566282 or NZ_CP004372_1_686405_685023

13. Tetradecanoyl-[acyl-carrier protein]:malonyl-[acyl-carrier-protein] C-acyltransferase (decarboxylating) (rxn05344_c0), EC 2.3.1.179, 2.3.1.41
   H+ + Myristoyl-ACP + Malonyl-acyl-carrierprotein- => CO2 + 3-oxohexadecanoyl-acp + ACP  (cytosol)
   Genes: NZ_CP004372_1_2315392_2316636 or NZ_CP004372_1_2337921_2339135 or NZ_CP004372_1_2444544_2443573 or NZ_CP004372_1_2865011_2863818 or NZ_CP004372_1_564918_566282 or NZ_CP004372_1_686405_685023

14. (3R)-3-Hydroxypalmitoyl-[acyl-carrier-protein]:NADP+ oxidoreductase (rxn05336_c0), EC 1.1.1.100
   NADP + R-3-hydroxypalmitoyl-acyl-carrierprotein- <=> H+ + NADPH + 3-oxohexadecanoyl-acp  (cytosol)
   Genes: NZ_CP004372_1_2314027_2314761 or NZ_CP004372_1_564918_566282 or NZ_CP004372_1_686405_685023

15. dodecanoyl-[acyl-carrier-protein]:malonyl-[acyl-carrier-protein] C-acyltransferase (decarboxylating) (rxn05345_c0), EC 2.3.1.179, 2.3.1.41
   H+ + Dodecanoyl-ACP + Malonyl-acyl-carrierprotein- => CO2 + 3-oxotetradecanoyl-acp + ACP  (cytosol)
   Genes: NZ_CP004372_1_2315392_2316636 or NZ_CP004372_1_2337921_2339135 or NZ_CP004372_1_2444544_2443573 or NZ_CP004372_1_2865011_2863818 or NZ_CP004372_1_564918_566282 or NZ_CP004372_1_686405_685023

16. (3R)-3-Hydroxytetradecanoyl-[acyl-carrier-protein]:NADP+ oxidoreductase (rxn05342_c0), EC 1.1.1.100
   NADP + HMA <=> H+ + NADPH + 3-oxotetradecanoyl-acp  (cytosol)
   Genes: NZ_CP004372_1_2314027_2314761 or NZ_CP004372_1_564918_566282 or NZ_CP004372_1_686405_685023

17. butyryl-[acyl-carrier protein]:malonyl-[acyl-carrier-protein] C-acyltransferase (decarboxylating) (rxn05346_c0), EC 2.3.1.179, 2.3.1.41
   H+ + Butyryl-ACP + Malonyl-acyl-carrierprotein- => CO2 + 3-Oxohexanoyl-[acp] + ACP  (cytosol)
   Genes: NZ_CP004372_1_2315392_2316636 or NZ_CP004372_1_2337921_2339135 or NZ_CP004372_1_2444544_2443573 or NZ_CP004372_1_2865011_2863818 or NZ_CP004372_1_564918_566282 or NZ_CP004372_1_686405_685023

18. (3R)-3-Hydroxyhexanoyl-[acyl-carrier-protein]:NADP+ oxidoreductase (rxn05337_c0), EC 1.1.1.100
   NADP + D-3-Hydroxyhexanoyl-[acp] <=> H+ + NADPH + 3-Oxohexanoyl-[acp]  (cytosol)
   Genes: NZ_CP004372_1_2314027_2314761 or NZ_CP004372_1_564918_566282 or NZ_CP004372_1_686405_685023

19. hexanoyl-[acyl-carrier protein]:malonyl-[acyl-carrier-protein] C-acyltransferase (decarboxylating) (rxn05350_c0), EC 2.3.1.179, 2.3.1.41
   H+ + Hexanoyl-ACP + Malonyl-acyl-carrierprotein- => CO2 + 3-oxooctanoyl-acp + ACP  (cytosol)
   Genes: NZ_CP004372_1_2315392_2316636 or NZ_CP004372_1_2337921_2339135 or NZ_CP004372_1_2444544_2443573 or NZ_CP004372_1_2865011_2863818 or NZ_CP004372_1_564918_566282 or NZ_CP004372_1_686405_685023

20. (3R)-3-Hydroxyoctanoyl-[acyl-carrier-protein]:NADP+ oxidoreductase (rxn05341_c0), EC 1.1.1.100
   NADP + (R)-3-Hydroxyoctanoyl-[acyl-carrier protein] <=> H+ + NADPH + 3-oxooctanoyl-acp  (cytosol)
   Genes: NZ_CP004372_1_2314027_2314761 or NZ_CP004372_1_564918_566282 or NZ_CP004372_1_686405_685023

21. Butyryl-[acyl-carrier protein]:malonyl-CoA C-acyltransferase(decarboxylating, oxoacyl- and enoyl-reducing) (rxn05322_c0), EC 1.3.1.9
   H+ + NADH + But-2-enoyl-[acyl-carrier protein] => NAD + Butyryl-ACP  (cytosol)
   Genes: NZ_CP004372_1_2339154_2339912 or NZ_CP004372_1_2574531_2573767 or NZ_CP004372_1_564918_566282 or NZ_CP004372_1_686405_685023

22. Dodecanoyl-[acyl-carrier protein]:malonyl-CoA C-acyltransferase(decarboxylating, oxoacyl- and enoyl-reducing) (rxn05324_c0), EC 1.3.1.9
   H+ + NADH + (2E)-Dodecenoyl-[acp] => NAD + Dodecanoyl-ACP  (cytosol)
   Genes: NZ_CP004372_1_2339154_2339912 or NZ_CP004372_1_2574531_2573767 or NZ_CP004372_1_564918_566282 or NZ_CP004372_1_686405_685023

23. (3R)-3-Hydroxybutanoyl-[acyl-carrier-protein] hydro-lyase (rxn05330_c0), EC 2.3.1.86
   D-3-Hydroxyhexanoyl-[acp] <=> H2O + (2E)-Hexenoyl-[acp]  (cytosol)
   Genes: NZ_CP004372_1_564918_566282 or NZ_CP004372_1_686405_685023

24. Hexanoyl-[acyl-carrier protein]:malonyl-CoA C-acyltransferase(decarboxylating, oxoacyl- and enoyl-reducing) (rxn05326_c0), EC 1.3.1.9
   H+ + NADH + (2E)-Hexenoyl-[acp] => NAD + Hexanoyl-ACP  (cytosol)
   Genes: NZ_CP004372_1_2339154_2339912 or NZ_CP004372_1_2574531_2573767 or NZ_CP004372_1_564918_566282 or NZ_CP004372_1_686405_685023

25. Hexanoyl-[acyl-carrier protein]:oxoacyl- and enoyl-reducing and thioester-hydrolysing) (rxn05357_c0), EC 2.3.1.86, 2.3.1.85
   H+ + NADPH + (2E)-Hexenoyl-[acp] => NADP + Hexanoyl-ACP  (cytosol)
   Genes: NZ_CP004372_1_2574531_2573767 or NZ_CP004372_1_564918_566282 or NZ_CP004372_1_686405_685023

26. (3R)-3-Hydroxypalmitoyl-[acyl-carrier-protein] hydro-lyase (rxn05332_c0), EC 2.3.1.86
   R-3-hydroxypalmitoyl-acyl-carrierprotein- <=> H2O + (2E)-Hexadecenoyl-[acp]  (cytosol)
   Genes: NZ_CP004372_1_564918_566282 or NZ_CP004372_1_686405_685023

27. Hexadecanoyl-[acyl-carrier protein]:malonyl-CoA C-acyltransferase(decarboxylating, oxoacyl- and enoyl-reducing) (rxn05328_c0), EC 1.3.1.9
   H+ + NADH + (2E)-Hexadecenoyl-[acp] => NAD + hexadecanoyl-acp  (cytosol)
   Genes: NZ_CP004372_1_2339154_2339912 or NZ_CP004372_1_2574531_2573767 or NZ_CP004372_1_564918_566282 or NZ_CP004372_1_686405_685023

28. Hexadecanoyl-[acyl-carrier protein:malonyl-CoA C-acyltransferase(decarboxylating, oxoacyl- and enoyl-reducing and thioester-hydrolysing) (rxn05354_c0), EC 2.3.1.86, 2.3.1.85
   H+ + NADPH + (2E)-Hexadecenoyl-[acp] => NADP + hexadecanoyl-acp  (cytosol)
   Genes: NZ_CP004372_1_2574531_2573767 or NZ_CP004372_1_564918_566282 or NZ_CP004372_1_686405_685023

29. (3R)-3-Hydroxybutanoyl-[acyl-carrier-protein] hydro-lyase (rxn05334_c0), EC 2.3.1.86
   (R)-3-Hydroxyoctanoyl-[acyl-carrier protein] => H2O + (2E)-Octenoyl-[acp]  (cytosol)
   Genes: NZ_CP004372_1_564918_566282 or NZ_CP004372_1_686405_685023

30. Octanoyl-[acyl-carrier protein]:malonyl-CoA C-acyltransferase(decarboxylating, oxoacyl- and enoyl-reducing) (rxn05325_c0), EC 1.3.1.9
   H+ + NADH + (2E)-Octenoyl-[acp] => NAD + Octanoyl-ACP  (cytosol)
   Genes: NZ_CP004372_1_2339154_2339912 or NZ_CP004372_1_2574531_2573767 or NZ_CP004372_1_564918_566282 or NZ_CP004372_1_686405_685023

31. Octanoyl-[acyl-carrier protein]:malonyl-CoA C-acyltransferase(decarboxylating, oxoacyl- and enoyl-reducing and thioester-hydrolysing) (rxn05352_c0), EC 2.3.1.86, 2.3.1.85
   H+ + NADPH + (2E)-Octenoyl-[acp] => NADP + Octanoyl-ACP  (cytosol)
   Genes: NZ_CP004372_1_2574531_2573767 or NZ_CP004372_1_564918_566282 or NZ_CP004372_1_686405_685023

32. (3R)-3-Hydroxypalmitoyl-[acyl-carrier-protein] hydro-lyase (rxn05335_c0), EC 2.3.1.86
   HMA <=> H2O + (2E)-Tetradecenoyl-[acp]  (cytosol)
   Genes: NZ_CP004372_1_564918_566282 or NZ_CP004372_1_686405_685023

33. Tetradecanoyl-[acyl-carrier protein]:malonyl-CoA C-acyltransferase(decarboxylating, oxoacyl- and enoyl-reducing) (rxn05323_c0), EC 1.3.1.9
   H+ + NADH + (2E)-Tetradecenoyl-[acp] => NAD + Myristoyl-ACP  (cytosol)
   Genes: NZ_CP004372_1_2339154_2339912 or NZ_CP004372_1_2574531_2573767 or NZ_CP004372_1_564918_566282 or NZ_CP004372_1_686405_685023

34. Tetradecanoyl-[acyl-carrier protein]:malonyl-CoA C-acyltransferase(decarboxylating, oxoacyl- and enoyl-reducing and thioester-hydrolysing) (rxn05351_c0), EC 2.3.1.86, 2.3.1.85
   H+ + NADPH + (2E)-Tetradecenoyl-[acp] => NADP + Myristoyl-ACP  (cytosol)
   Genes: NZ_CP004372_1_2574531_2573767 or NZ_CP004372_1_564918_566282 or NZ_CP004372_1_686405_685023

35. Dodecanoyl-[acyl-carrier protein]: malonyl-CoA C-acyltransferase(decarboxylating, oxoacyl- and enoyl-reducing and thioester-hydrolysing) (rxn05355_c0), EC 2.3.1.86, 2.3.1.85
   H+ + NADPH + (2E)-Dodecenoyl-[acp] => NADP + Dodecanoyl-ACP  (cytosol)
   Genes: NZ_CP004372_1_2574531_2573767 or NZ_CP004372_1_564918_566282 or NZ_CP004372_1_686405_685023